Alanine and Aspartate Metabolism in Acinetobacter baumannii AYE
Subsystem of iCN718 (mtefagh/sparseQFCA.jl), a genome-scale metabolic model of Acinetobacter baumannii AYE. It holds 7 reactions and 11 genes.
The model file names no subsystems; reactions are grouped by the subsystem or pathway that their identifiers have in BiGG, VMH, KEGG or MetaCyc, so a group may be only a fragment of its pathway.

reaction | equation | compartment | EC | gene rule | PMID
Alanine racemase | 1.63456e-16 2-Oxoglutarate [cytosol] + L-Alanine [cytosol] + 29.8625 H+ [extracellular space] + 1.72085e-15 Indole [cytosol] + 34.9061 5-Phospho-alpha-D-ribose 1-diphosphate [cytosol] + 1.72085e-15 L-Serine [cytosol] + 14.4304 Uracil [cytosol] + 29.8625 L-Valine [extracellular space] + 20.4757 Xanthine [cytosol] + 0.377525 D-Xylose [extracellular space] <=> 1.63456e-16 3-Methyl-2-oxobutanoate [cytosol] + D-Alanine [cytosol] + 1.63456e-16 L-Glutamate [cytosol] + 1.72085e-15 H2O [cytosol] + 29.8625 H+ [cytosol] + 34.9061 Diphosphate [cytosol] + 1.72085e-15 L-Tryptophan [cytosol] + 14.4304 UMP C9H11N2O9P [cytosol] + 29.8625 L-Valine [cytosol] + 20.4757 Xanthosine 5'-phosphate [cytosol] + 0.377525 D-Xylulose 5-phosphate [cytosol] | several | 5.1.1.1 | ABAYE_RS18735 and ABAYE_RS10020 and ABAYE_RS15190 and ABAYE_RS02960 and ABAYE_RS08425 and ABAYE_RS19265 | -
D-Amino acid dehydrogenase | D-Alanine [cytosol] + FAD [cytosol] + 0.868962 H2O [cytosol] + 7.76875 H+ [extracellular space] + 0.131038 Indole [cytosol] + 68.6774 5-Phospho-alpha-D-ribose 1-diphosphate [cytosol] + 0.131038 L-Serine [cytosol] + 68.6774 Uracil [cytosol] + 7.76875 L-Valine [extracellular space] + 2.36644e-13 Xanthine [cytosol] + 1.34578 D-Xylose [extracellular space] <=> FADH2 [cytosol] + 7.76875 H+ [cytosol] + Ammonium [cytosol] + 68.6774 Diphosphate [cytosol] + Pyruvate [cytosol] + 0.131038 L-Tryptophan [cytosol] + 68.6774 UMP C9H11N2O9P [cytosol] + 7.76875 L-Valine [cytosol] + 2.36644e-13 Xanthosine 5'-phosphate [cytosol] + 1.34578 D-Xylulose 5-phosphate [cytosol] | several | 1.4.99.1 | ABAYE_RS18740 and ABAYE_RS10020 and ABAYE_RS15190 and ABAYE_RS08425 and ABAYE_RS19265 | -
Aspartate transaminase | 2-Oxoglutarate [cytosol] + L-Aspartate [cytosol] + 14.2688 H+ [extracellular space] + 0.0503107 Indole [cytosol] + 47.1186 5-Phospho-alpha-D-ribose 1-diphosphate [cytosol] + 0.0503107 L-Serine [cytosol] + 46.2434 Uracil [cytosol] + 14.2688 L-Valine [extracellular space] + 0.875223 Xanthine [cytosol] + 1.53319 D-Xylose [extracellular space] <=> L-Glutamate [cytosol] + 0.0503107 H2O [cytosol] + 14.2688 H+ [cytosol] + Oxaloacetate [cytosol] + 47.1186 Diphosphate [cytosol] + 0.0503107 L-Tryptophan [cytosol] + 46.2434 UMP C9H11N2O9P [cytosol] + 14.2688 L-Valine [cytosol] + 0.875223 Xanthosine 5'-phosphate [cytosol] + 1.53319 D-Xylulose 5-phosphate [cytosol] | several | 2.6.1.1 | ABAYE_RS05270 and ABAYE_RS10020 and ABAYE_RS15190 and ABAYE_RS08425 and ABAYE_RS19265 | -
L-aspartase | L-Aspartate [cytosol] + 13.8375 H+ [extracellular space] + 0.165875 Indole [cytosol] + 9.25783 5-Phospho-alpha-D-ribose 1-diphosphate [cytosol] + 0.165875 L-Serine [cytosol] + 8.45748 Uracil [cytosol] + 13.8375 L-Valine [extracellular space] + 0.800357 Xanthine [cytosol] + 1.65201e-13 D-Xylose [extracellular space] <=> Fumarate [cytosol] + 0.165875 H2O [cytosol] + 13.8375 H+ [cytosol] + Ammonium [cytosol] + 9.25783 Diphosphate [cytosol] + 0.165875 L-Tryptophan [cytosol] + 8.45748 UMP C9H11N2O9P [cytosol] + 13.8375 L-Valine [cytosol] + 0.800357 Xanthosine 5'-phosphate [cytosol] + 1.65201e-13 D-Xylulose 5-phosphate [cytosol] | several | 4.3.1.1 | ABAYE_RS09850 and ABAYE_RS10020 and ABAYE_RS15190 and ABAYE_RS08425 and ABAYE_RS19265 | -
L-asparaginase | 2.07042e-16 2-Oxoglutarate [cytosol] + L-Asparagine [cytosol] + 1.56809e-14 H+ [extracellular space] + 2.4372 Indole [cytosol] + 35.8549 5-Phospho-alpha-D-ribose 1-diphosphate [cytosol] + 2.4372 L-Serine [cytosol] + 33.6618 Uracil [cytosol] + 1.56809e-14 L-Valine [extracellular space] + 2.19311 Xanthine [cytosol] + 3.19744e-13 D-Xylose [extracellular space] => 2.07042e-16 3-Methyl-2-oxobutanoate [cytosol] + L-Aspartate [cytosol] + 2.07042e-16 L-Glutamate [cytosol] + 1.4372 H2O [cytosol] + 1.56809e-14 H+ [cytosol] + Ammonium [cytosol] + 35.8549 Diphosphate [cytosol] + 2.4372 L-Tryptophan [cytosol] + 33.6618 UMP C9H11N2O9P [cytosol] + 1.54739e-14 L-Valine [cytosol] + 2.19311 Xanthosine 5'-phosphate [cytosol] + 3.19744e-13 D-Xylulose 5-phosphate [cytosol] | several | 3.5.1.1, 3.5.1.38, 3.5.5.4 | ABAYE_RS16655 and ABAYE_RS10020 and ABAYE_RS15190 and ABAYE_RS02960 and ABAYE_RS08425 and ABAYE_RS19265 | -
Asparagine synthase (glutamine-hydrolysing) | 5.80518e-16 2-Oxoglutarate [cytosol] + L-Aspartate [cytosol] + ATP C10H12N5O13P3 [cytosol] + L-Glutamine [cytosol] + 0.93342 H2O [cytosol] + 61.1125 H+ [extracellular space] + 0.06658 Indole [cytosol] + 31.1875 5-Phospho-alpha-D-ribose 1-diphosphate [cytosol] + 0.06658 L-Serine [cytosol] + 28.1408 Uracil [cytosol] + 61.1125 L-Valine [extracellular space] + 3.04672 Xanthine [cytosol] + 4.44089e-16 D-Xylose [extracellular space] => 5.80518e-16 3-Methyl-2-oxobutanoate [cytosol] + AMP C10H12N5O7P [cytosol] + L-Asparagine [cytosol] + L-Glutamate [cytosol] + 62.1125 H+ [cytosol] + 32.1875 Diphosphate [cytosol] + 0.06658 L-Tryptophan [cytosol] + 28.1408 UMP C9H11N2O9P [cytosol] + 61.1125 L-Valine [cytosol] + 3.04672 Xanthosine 5'-phosphate [cytosol] + 4.44089e-16 D-Xylulose 5-phosphate [cytosol] | several | 6.3.5.4 | ABAYE_RS10020 and ABAYE_RS15190 and ABAYE_RS02960 and ABAYE_RS08425 and ABAYE_RS19265 | -
L-aspartate oxidase | 8.86241e-19 2-Oxoglutarate [cytosol] + L-Aspartate [cytosol] + 0.616894 H2O [cytosol] + 15.1112 H+ [extracellular space] + 0.383106 Indole [cytosol] + O2 [cytosol] + 11.369 5-Phospho-alpha-D-ribose 1-diphosphate [cytosol] + 0.383106 L-Serine [cytosol] + 10.5924 Uracil [cytosol] + 15.1112 L-Valine [extracellular space] + 0.776589 Xanthine [cytosol] + 0.7211 D-Xylose [extracellular space] => 8.86241e-19 3-Methyl-2-oxobutanoate [cytosol] + 8.86241e-19 L-Glutamate [cytosol] + Hydrogen peroxide [cytosol] + 15.1112 H+ [cytosol] + Ammonium [cytosol] + Oxaloacetate [cytosol] + 11.369 Diphosphate [cytosol] + 0.383106 L-Tryptophan [cytosol] + 10.5924 UMP C9H11N2O9P [cytosol] + 15.1112 L-Valine [cytosol] + 0.776589 Xanthosine 5'-phosphate [cytosol] + 0.7211 D-Xylulose 5-phosphate [cytosol] | several | 1.4.3.16, 1.4.3.2 | ABAYE_RS05185 and ABAYE_RS10020 and ABAYE_RS15190 and ABAYE_RS02960 and ABAYE_RS08425 and ABAYE_RS19265 | -